Cardiolipin Biosynthesis CL(14:0/a-21:0/22:0/i-24:0) (SMP0202910, PW204603)

Organism: Homo sapiens
Category: Metabolic

Summary
Cardiolipin (CL) is an important component of the inner mitochondrial membrane where it constitutes about 20% of the total lipid composition. It is essential for the optimal function of numerous enzymes that are involved in mitochondrial energy metabolism (Wikipedia). Cardiolipin biosynthesis occurs mainly in the mitochondria, but there also exists an alternative synthesis route for CDP-diacylglycerol that takes place in the endoplasmic reticulum. This second route may supplement this pathway. All membrane-localized enzymes are coloured dark green in the image. First, dihydroxyacetone phosphate (or glycerone phosphate) from glycolysis is used by the cytosolic enzyme glycerol-3-phosphate dehydrogenase [NAD(+)] to synthesize sn-glycerol 3-phosphate. Second, the mitochondrial outer membrane enzyme glycerol-3-phosphate acyltransferase esterifies an acyl-group to the sn-1 position of sn-glycerol 3-phosphate to form 1-acyl-sn-glycerol 3-phosphate (lysophosphatidic acid or LPA). Third, the enzyme 1-acyl-sn-glycerol-3-phosphate acyltransferase converts LPA into phosphatidic acid (PA or 1,2-diacyl-sn-glycerol 3-phosphate) by esterifying an acyl-group to the sn-2 position of the glycerol backbone. PA is then transferred to the inner mitochondrial membrane to continue cardiolipin synthesis. Fourth, magnesium-dependent phosphatidate cytidylyltransferase catalyzes the conversion of PA into CDP-diacylglycerol. Fifth, CDP-diacylglycerol--glycerol-3-phosphate 3-phosphatidyltransferase synthesizes phosphatidylglycerophosphate (PGP). Sixth, phosphatidylglycerophosphatase and protein-tyrosine phosphatase dephosphorylates PGP to form phosphatidylglycerol (PG). Last, cardiolipin synthase catalyzes the synthesis of cardiolipin by transferring a phosphatidyl group from a second CDP-diacylglycerol to PG. It requires a divalent metal cation cofactor.

References
PMID 16678169, PMID 21173190, PMID 22409430, PMID 16460752, PMID 24549054, PMID 7772607, PMID 14702039, PMID 17974005